A KEGG organism pathway
Organism: Pseudomonas umsongensis (Prokaryotes > Bacteria > other Gammaproteobacteria > Pseudomonas)
Genes are placed on KEGG's reference pathway by orthology. The organism may not use every step.
Only part of this genome's gene assignments is listed here. (part 3 of 3)

Further reactions:
  Pyridoxamine <=> Pyridoxal. Pyridoxamine + H2O + Oxygen <=> Pyridoxal + Ammonia + Hydrogen peroxide (R01710, EC 1.4.3.5). Catalysed by pyridoxamine 5'-phosphate oxidase: pdxH (HGP31_06720).
  Pyridoxine <=> Pyridoxal. Pyridoxine + Oxygen <=> Pyridoxal + Hydrogen peroxide (R01711, EC 1.4.3.5). Catalysed by pyridoxamine 5'-phosphate oxidase: pdxH.
  L-Homoserine <=> O-Phospho-L-homoserine. ATP + L-Homoserine <=> ADP + O-Phospho-L-homoserine (R01771, EC 2.7.1.39). Catalysed by phosphoserine / homoserine phosphotransferase: thrH; homoserine kinase type II: HGP31_00880.
  O-Phospho-L-homoserine <=> L-Threonine. O-Phospho-L-homoserine + H2O <=> L-Threonine + Orthophosphate (R01466, EC 4.2.3.1). Catalysed by threonine synthase: HGP31_05590.
  L-Threonine <=> Glycine. L-Threonine <=> Glycine + Acetaldehyde (R00751, EC 4.1.2.48). Catalysed by threonine aldolase: ltaE (HGP31_24685), HGP31_28855.
  L-Homoserine <=> L-Aspartate 4-semialdehyde. L-Homoserine + NAD+ <=> L-Aspartate 4-semialdehyde + NADH + H+ (R01773, EC 1.1.1.3). Catalysed by homoserine dehydrogenase: HGP31_05585.
  L-Homoserine <=> L-Aspartate 4-semialdehyde. L-Homoserine + NADP+ <=> L-Aspartate 4-semialdehyde + NADPH + H+ (R01775, EC 1.1.1.3). Catalysed by homoserine dehydrogenase: HGP31_05585.
  L-Homoserine <=> O-Succinyl-L-homoserine. Succinyl-CoA + L-Homoserine <=> CoA + O-Succinyl-L-homoserine (R01777, EC 2.3.1.46). Catalysed by homoserine O-acetyltransferase/O-succinyltransferase: HGP31_29385.
  Testosterone <=> Androstenedione. Testosterone + NAD+ <=> Androstenedione + NADH + H+ (R01836, EC 1.1.1.51). Catalysed by 3(or 17)beta-hydroxysteroid dehydrogenase: HGP31_20975.
  Androstenedione <=> Androsta-1,4-diene-3,17-dione. Androstenedione + Acceptor <=> Androsta-1,4-diene-3,17-dione + Reduced acceptor (R09884, EC 1.3.99.4). Catalysed by 3-oxosteroid 1-dehydrogenase: HGP31_15830, HGP31_20985.
  Androsta-1,4-diene-3,17-dione <=> 9alpha-Hydroxyandrosta-1,4-diene-3,17-dione. Androsta-1,4-diene-3,17-dione + 2 Reduced ferredoxin + 2 H+ + Oxygen <=> 9alpha-Hydroxyandrosta-1,4-diene-3,17-dione + 2 Oxidized ferredoxin + H2O (R09860, EC 1.14.15.30). Catalysed by 3-ketosteroid 9alpha-monooxygenase subunit A: HGP31_20625; 3-ketosteroid 9alpha-monooxygenase subunit B: HGP31_20745.
  3-Hydroxy-9,10-secoandrosta-1,3,5(10)-triene-9,17-dione <=> 3,4-Dihydroxy-9,10-secoandrosta-1,3,5(10)-triene-9,17-dione. 3-Hydroxy-9,10-secoandrosta-1,3,5(10)-triene-9,17-dione + Reduced FMN + Oxygen <=> 3,4-Dihydroxy-9,10-secoandrosta-1,3,5(10)-triene-9,17-dione + FMN + H2O (R09819, EC 1.14.14.12). Catalysed by 3-hydroxy-9,10-secoandrosta-1,3,5(10)-triene-9,17-dione monooxygenase: HGP31_20750.
  3,4-Dihydroxy-9,10-secoandrosta-1,3,5(10)-triene-9,17-dione <=> 3-Hydroxy-5,9,17-trioxo-4,5:9,10-disecoandrosta-1(10),2-dien-4-oate. 3,4-Dihydroxy-9,10-secoandrosta-1,3,5(10)-triene-9,17-dione + Oxygen <=> 3-Hydroxy-5,9,17-trioxo-4,5:9,10-disecoandrosta-1(10),2-dien-4-oate (R04597, EC 1.13.11.25). Catalysed by 3,4-dihydroxy-9,10-secoandrosta-1,3,5(10)-triene-9,17-dione 4,5-dioxygenase: HGP31_20700.
  Links 3-Hydroxy-5,9,17-trioxo-4,5:9,10-disecoandrosta-1(10),2-dien-4-oate and 3-[(3aS,4S,7aS)-7a-Methyl-1,5-dioxo-octahydro-1H-inden-4-yl]propanoate. 3-Hydroxy-5,9,17-trioxo-4,5:9,10-disecoandrosta-1(10),2-dien-4-oate + H2O <=> 3-[(3aS,4S,7aS)-7a-Methyl-1,5-dioxo-octahydro-1H-inden-4-yl]propanoate + (2Z,4Z)-2-Hydroxyhexa-2,4-dienoate (R09883, EC 3.7.1.17). Catalysed by 4,5:9,10-diseco-3-hydroxy-5,9,17-trioxoandrosta-1(10),2-diene-4-oate hydrolase: HGP31_20725.
  3-[(3aS,4S,7aS)-7a-Methyl-1,5-dioxo-octahydro-1H-inden-4-yl]propanoate <=> 3-[(3aS,4S,7aS)-7a-Methyl-1,5-dioxo-octahydro-1H-inden-4-yl]propanoyl-CoA. ATP + 3-[(3aS,4S,7aS)-7a-Methyl-1,5-dioxo-octahydro-1H-inden-4-yl]propanoate + CoA <=> AMP + Diphosphate + 3-[(3aS,4S,7aS)-7a-Methyl-1,5-dioxo-octahydro-1H-inden-4-yl]propanoyl-CoA (R10769, EC 6.2.1.41). Catalysed by HIP---CoA ligase: HGP31_20740.
  Testosterone <=> Androstenedione. Testosterone + NADP+ <=> Androstenedione + NADPH + H+ (R01838, EC 1.1.1.51). Catalysed by 3(or 17)beta-hydroxysteroid dehydrogenase: HGP31_20975.
  (S)-Lactaldehyde <=> (S)-Lactate. (S)-Lactaldehyde + NAD+ + H2O <=> (S)-Lactate + NADH + H+ (R01446, EC 1.2.1.22). Catalysed by lactaldehyde dehydrogenase / glycolaldehyde dehydrogenase: aldA.
  L-Rhamnonate <=> 2-Dehydro-3-deoxy-L-rhamnonate. L-Rhamnonate <=> 2-Dehydro-3-deoxy-L-rhamnonate + H2O (R03774, EC 4.2.1.90). Catalysed by L-rhamnonate dehydratase: rhmD (HGP31_21510).
  2,4-Diketo-3-deoxy-L-fuconate <=> (S)-Lactate. 2,4-Diketo-3-deoxy-L-fuconate + H2O <=> (S)-Lactate + Pyruvate (R10691, EC 3.7.1.26). Catalysed by 2,4-didehydro-3-deoxy-L-rhamnonate hydrolase: HGP31_16850.
  4-Hydroxyphenylacetate <=> 3,4-Dihydroxyphenylacetate. 4-Hydroxyphenylacetate + Oxygen + NADH + H+ <=> 3,4-Dihydroxyphenylacetate + NAD+ + H2O (R02698, EC 1.14.14.9). Catalysed by flavin reductase (NADH): hpaC (HGP31_18295).
  N-Succinyl-LL-2,6-diaminoheptanedioate <=> LL-2,6-Diaminoheptanedioate. N-Succinyl-LL-2,6-diaminoheptanedioate + H2O <=> Succinate + LL-2,6-Diaminoheptanedioate (R02734, EC 3.5.1.18). Catalysed by succinyl-diaminopimelate desuccinylase: dapE (HGP31_05870).
  LL-2,6-Diaminoheptanedioate <=> meso-2,6-Diaminoheptanedioate (R02735, EC 5.1.1.7). Catalysed by diaminopimelate epimerase: HGP31_21840, dapF (HGP31_30225).
  meso-2,6-Diaminoheptanedioate <=> L-Lysine. meso-2,6-Diaminoheptanedioate <=> L-Lysine + CO2 (R00451, EC 4.1.1.20). Catalysed by diaminopimelate decarboxylase: lysA (HGP31_30220).
  Vanillate <=> 3,4-Dihydroxybenzoate. Vanillate + Oxygen + NADH + H+ <=> 3,4-Dihydroxybenzoate + NAD+ + H2O + Formaldehyde (R05274, EC 1.14.13.82). Catalysed by vanillate monooxygenase: HGP31_09950.
  L-Fuculose 1-phosphate <=> (S)-Lactaldehyde + Glycerone phosphate. L-Fuculose 1-phosphate <=> Glycerone phosphate + (S)-Lactaldehyde (R02262, EC 4.1.2.17). Catalysed by L-fuculose-phosphate aldolase: HGP31_07100.
  D-Fructose <=> D-Fructose 1-phosphate. Protein N(pi)-phospho-L-histidine + D-Fructose <=> Protein histidine + D-Fructose 1-phosphate (R03232, EC 2.7.1.202). Catalysed by fructose PTS system EIIBC or EIIC component: HGP31_04200.
  2-Carboxy-2,5-dihydro-5-oxofuran-2-acetate <=> 3-Carboxy-cis,cis-muconate (R03307, EC 5.5.1.2). Catalysed by 3-carboxy-cis,cis-muconate cycloisomerase: HGP31_06890.
  2-Carboxy-2,5-dihydro-5-oxofuran-2-acetate <=> 2-Oxo-2,3-dihydrofuran-5-acetate. 2-Carboxy-2,5-dihydro-5-oxofuran-2-acetate <=> 2-Oxo-2,3-dihydrofuran-5-acetate + CO2 (R03470, EC 4.1.1.44). Catalysed by 4-carboxymuconolactone decarboxylase: HGP31_04370, pcaC (HGP31_06900), HGP31_12995.
  Geraniol <=> Geranial. Geraniol + NADP+ <=> Geranial + NADPH + H+ (R03581, EC 1.1.1.183). Catalysed by alcohol/geraniol dehydrogenase (NADP+): HGP31_17840.
  Geranoyl-CoA <=> 3-(4-Methylpent-3-en-1-yl)pent-2-enedioyl-CoA. ATP + Geranoyl-CoA + HCO3- <=> ADP + Orthophosphate + 3-(4-Methylpent-3-en-1-yl)pent-2-enedioyl-CoA (R03494, EC 6.4.1.5). Catalysed by geranyl-CoA carboxylase alpha subunit: HGP31_23195; geranyl-CoA carboxylase beta subunit: HGP31_23180.
  3-(4-Methylpent-3-en-1-yl)pent-2-enedioyl-CoA <=> 3-Hydroxy-3-(4-methylpent-3-en-1-yl)glutaryl-CoA. 3-Hydroxy-3-(4-methylpent-3-en-1-yl)glutaryl-CoA <=> 3-(4-Methylpent-3-en-1-yl)pent-2-enedioyl-CoA + H2O (R03493, EC 4.2.1.57). Catalysed by isohexenylglutaconyl-CoA hydratase: HGP31_23190.
  3-Hydroxy-3-(4-methylpent-3-en-1-yl)glutaryl-CoA <=> 7-Methyl-3-oxo-6-octenoyl-CoA. 3-Hydroxy-3-(4-methylpent-3-en-1-yl)glutaryl-CoA <=> 7-Methyl-3-oxo-6-octenoyl-CoA + Acetate (R08090, EC 4.1.3.4). Catalysed by hydroxymethylglutaryl-CoA lyase: HGP31_11020.
  7-Methyl-3-oxo-6-octenoyl-CoA <=> 5-Methylhex-4-enoyl-CoA + Acetyl-CoA. 7-Methyl-3-oxo-6-octenoyl-CoA + CoA <=> 5-Methylhex-4-enoyl-CoA + Acetyl-CoA (R08091, EC 2.3.1.16). Catalysed by acetyl-CoA acyltransferase: HGP31_19370, HGP31_20640, HGP31_20660, fadA, HGP31_18925, HGP31_23645.
  (2E)-5-Methylhexa-2,4-dienoyl-CoA <=> 3-Hydroxy-5-methylhex-4-enoyl-CoA. (2E)-5-Methylhexa-2,4-dienoyl-CoA + H2O <=> 3-Hydroxy-5-methylhex-4-enoyl-CoA (R08093, EC 4.2.1.17). Catalysed by enoyl-CoA hydratase: HGP31_16025, HGP31_20945, HGP31_21905; 3-hydroxyacyl-CoA dehydrogenase / enoyl-CoA hydratase / 3-hydroxybutyryl-CoA epimerase: HGP31_23025; 3-hydroxyacyl-CoA dehydrogenase / enoyl-CoA hydratase / 3-hydroxybutyryl-CoA epimerase / enoyl-CoA isomerase: fadB.
  3-Hydroxy-5-methylhex-4-enoyl-CoA <=> 5-Methyl-3-oxo-4-hexenoyl-CoA. 3-Hydroxy-5-methylhex-4-enoyl-CoA + NAD+ <=> 5-Methyl-3-oxo-4-hexenoyl-CoA + NADH + H+ (R08094, EC 1.1.1.35). Catalysed by 3-hydroxyacyl-CoA dehydrogenase / enoyl-CoA hydratase / 3-hydroxybutyryl-CoA epimerase: HGP31_23025; 3-hydroxyacyl-CoA dehydrogenase / enoyl-CoA hydratase / 3-hydroxybutyryl-CoA epimerase / enoyl-CoA isomerase: fadB.
  5-Methyl-3-oxo-4-hexenoyl-CoA <=> 3-Methylcrotonyl-CoA. 5-Methyl-3-oxo-4-hexenoyl-CoA + CoA <=> 3-Methylcrotonyl-CoA + Acetyl-CoA (R08095, EC 2.3.1.16). Catalysed by acetyl-CoA acyltransferase: HGP31_19370, HGP31_20640, HGP31_20660, fadA, HGP31_18925, HGP31_23645.
  2-Chloromaleylacetate <=> 2-Maleylacetate. 2-Chloromaleylacetate + NADH <=> 2-Maleylacetate + NAD+ + Cl- (R05355, EC 1.3.1.32). Catalysed by maleylacetate reductase: HGP31_15795.
  2-Aminoethylphosphonate <=> Phosphonoacetaldehyde. 2-Aminoethylphosphonate + Pyruvate <=> Phosphonoacetaldehyde + L-Alanine (R04152, EC 2.6.1.37). Catalysed by 2-aminoethylphosphonate-pyruvate transaminase: HGP31_10035, HGP31_20440.
  O-Phospho-L-serine <=> 3-Phosphonooxypyruvate. O-Phospho-L-serine + 2-Oxoglutarate <=> 3-Phosphonooxypyruvate + L-Glutamate (R04173, EC 2.6.1.52). Catalysed by phosphoserine aminotransferase: serC (HGP31_08890).
  2,3,4,5-Tetrahydrodipicolinate <=> (2S,4S)-4-Hydroxy-2,3,4,5-tetrahydrodipicolinate. 2,3,4,5-Tetrahydrodipicolinate + NAD+ + H2O <=> (2S,4S)-4-Hydroxy-2,3,4,5-tetrahydrodipicolinate + NADH + H+ (R04198, EC 1.17.1.8). Catalysed by 4-hydroxy-tetrahydrodipicolinate reductase: dapB (HGP31_04035).
  2,3,4,5-Tetrahydrodipicolinate <=> (2S,4S)-4-Hydroxy-2,3,4,5-tetrahydrodipicolinate. 2,3,4,5-Tetrahydrodipicolinate + NADP+ + H2O <=> (2S,4S)-4-Hydroxy-2,3,4,5-tetrahydrodipicolinate + NADPH + H+ (R04199, EC 1.17.1.8). Catalysed by 4-hydroxy-tetrahydrodipicolinate reductase: dapB.
  3-Chloro-cis,cis-muconate <=> Protoanemonin. 3-Chloro-cis,cis-muconate <=> Protoanemonin + Hydrochloric acid + CO2 (R05390, EC 5.5.1.1). Catalysed by muconate cycloisomerase: HGP31_18625.
  Protoanemonin <=> cis-Acetylacrylate. Protoanemonin + H2O <=> cis-Acetylacrylate (R05510, EC 3.1.1.45). Catalysed by carboxymethylenebutenolidase: HGP31_17950.
  2-Bromomaleylacetate <=> 2-Maleylacetate. 2-Bromomaleylacetate + NADH + H+ <=> 2-Maleylacetate + NAD+ + Bromide (R07781, EC 1.3.1.32). Catalysed by maleylacetate reductase: HGP31_15795.
  2,3,4,5-Tetrahydrodipicolinate <=> N-Succinyl-2-L-amino-6-oxoheptanedioate. Succinyl-CoA + 2,3,4,5-Tetrahydrodipicolinate + H2O <=> CoA + N-Succinyl-2-L-amino-6-oxoheptanedioate (R04365, EC 2.3.1.117). Catalysed by 2,3,4,5-tetrahydropyridine-2,6-dicarboxylate N-succinyltransferase: dapD (HGP31_05895).
  N-Succinyl-LL-2,6-diaminoheptanedioate <=> N-Succinyl-2-L-amino-6-oxoheptanedioate. N-Succinyl-LL-2,6-diaminoheptanedioate + 2-Oxoglutarate <=> N-Succinyl-2-L-amino-6-oxoheptanedioate + L-Glutamate (R04475, EC 2.6.1.17). Catalysed by acetylornithine/N-succinyldiaminopimelate aminotransferase: HGP31_05160, HGP31_28650; N-succinyldiaminopimelate aminotransferase: dapC (HGP31_05915).
  cis-4-Carboxymethylenebut-2-en-4-olide <=> 2-Maleylacetate. cis-4-Carboxymethylenebut-2-en-4-olide + H2O <=> 2-Maleylacetate (R03893, EC 3.1.1.45). Catalysed by carboxymethylenebutenolidase: HGP31_17950.
  Ethanol <=> Acetaldehyde. Ethanol + 2 Ferricytochrome c <=> 2 Ferrocytochrome c + Acetaldehyde + 2 H+ (R05198, EC 1.1.2.8). Catalysed by alcohol dehydrogenase (cytochrome c): HGP31_20510, HGP31_20535.
  2-Chloroethanol <=> Chloroacetaldehyde. 2-Chloroethanol + 2 Ferricytochrome c <=> Chloroacetaldehyde + 2 Ferrocytochrome c + 2 H+ (R05285, EC 1.1.2.8). Catalysed by alcohol dehydrogenase (cytochrome c): HGP31_20510, HGP31_20535.
  Chloroacetaldehyde <=> Chloroacetic acid. Chloroacetaldehyde + NAD+ + H2O <=> Chloroacetic acid + NADH + H+ (R05286, EC 1.2.1.3). Catalysed by aldehyde dehydrogenase (NAD+): HGP31_12860, HGP31_15800, HGP31_15865, HGP31_19150.
  4-Methylmuconolactone <=> 3-Methyl-cis,cis-hexadienedioate (R05300, EC 5.5.1.1). Catalysed by muconate cycloisomerase: HGP31_18625.
  trans-3-Chloro-2-propene-1-ol <=> trans-3-Chloroallyl aldehyde. trans-3-Chloro-2-propene-1-ol + NAD+ <=> trans-3-Chloroallyl aldehyde + NADH + H+ (R05233, EC 1.1.1.1). Catalysed by S-(hydroxymethyl)glutathione dehydrogenase / alcohol dehydrogenase: HGP31_06050; alcohol dehydrogenase, propanol-preferring: HGP31_09840.
  trans-3-Chloroallyl aldehyde <=> trans-3-Chloroacrylic acid. trans-3-Chloroallyl aldehyde + H2O <=> trans-3-Chloroacrylic acid + 2 H+ (R05237, EC 1.2.1.3). Catalysed by aldehyde dehydrogenase (NAD+): HGP31_12860, HGP31_15800, HGP31_15865, HGP31_19150.
  cis-3-Chloro-2-propene-1-ol <=> cis-3-Chloroallyl aldehyde. cis-3-Chloro-2-propene-1-ol + NAD+ <=> cis-3-Chloroallyl aldehyde + NADH + H+ (R05234, EC 1.1.1.1). Catalysed by S-(hydroxymethyl)glutathione dehydrogenase / alcohol dehydrogenase: HGP31_06050; alcohol dehydrogenase, propanol-preferring: HGP31_09840.
  cis-3-Chloroallyl aldehyde <=> cis-3-Chloroacrylic acid. cis-3-Chloroallyl aldehyde + H2O <=> cis-3-Chloroacrylic acid + 2 H+ (R05238, EC 1.2.1.3). Catalysed by aldehyde dehydrogenase (NAD+): HGP31_12860, HGP31_15800, HGP31_15865, HGP31_19150.
  Phenylacetaldehyde <=> Phenylacetic acid. Phenylacetaldehyde + NAD+ + H2O <=> Phenylacetic acid + NADH + H+ (R02536, EC 1.2.1.39). Catalysed by phenylacetaldehyde dehydrogenase: HGP31_10710, HGP31_18225, HGP31_20005, HGP31_22225.
  Benzoylacetyl-CoA <=> Benzoyl-CoA. Benzoylacetyl-CoA + CoA <=> Benzoyl-CoA + Acetyl-CoA (R05506, EC 2.3.1.16). Catalysed by acetyl-CoA acyltransferase: HGP31_19370, HGP31_20640, HGP31_20660, fadA, HGP31_18925, HGP31_23645.
  Phenylpropanoate <=> cis-3-(Carboxy-ethyl)-3,5-cyclo-hexadiene-1,2-diol. Phenylpropanoate + Oxygen + NADH + H+ <=> cis-3-(Carboxy-ethyl)-3,5-cyclo-hexadiene-1,2-diol + NAD+ (R06782, EC 1.14.12.19). Catalysed by 3-phenylpropionate/trans-cinnamate dioxygenase ferredoxin reductase component: HGP31_19035.
  4-Chlorocatechol <=> 3-Chloro-cis,cis-muconate. 4-Chlorocatechol + Oxygen <=> 3-Chloro-cis,cis-muconate (R04258, EC 1.13.11.1). Catalysed by catechol 1,2-dioxygenase: catA.
  cis-2-Chloro-4-carboxymethylenebut-2-en-1,4-olide <=> 2-Chloromaleylacetate. cis-2-Chloro-4-carboxymethylenebut-2-en-1,4-olide + H2O <=> 2-Chloromaleylacetate (R05511, EC 3.1.1.45). Catalysed by carboxymethylenebutenolidase: HGP31_17950.
  trans-4-Carboxymethylenebut-2-en-4-olide <=> 2-Maleylacetate. trans-4-Carboxymethylenebut-2-en-4-olide + H2O <=> 2-Maleylacetate (R06838, EC 3.1.1.45). Catalysed by carboxymethylenebutenolidase: HGP31_17950.
  Urea-1-carboxylate <=> CO2. Urea-1-carboxylate + H2O <=> 2 CO2 + 2 Ammonia (R00005, EC 3.5.1.54). Catalysed by allophanate hydrolase: atzF (HGP31_07190).
  N-Cyclohexylformamide <=> Cyclohexyl isocyanide. N-Cyclohexylformamide <=> Cyclohexyl isocyanide + H2O (R05771, EC 4.2.1.103). Catalysed by cyclohexyl-isocyanide hydratase: HGP31_22190.
  Limonene-1,2-epoxide <=> Limonene-1,2-diol. Limonene-1,2-epoxide + H2O <=> Limonene-1,2-diol (R05784, EC 3.3.2.8). Catalysed by limonene-1,2-epoxide hydrolase: HGP31_19210.
  2,5-Dichloro-carboxymethylenebut-2-en-4-olide <=> 2,5-Dichloro-4-oxohex-2-enedioate. 2,5-Dichloro-carboxymethylenebut-2-en-4-olide + H2O <=> 2,5-Dichloro-4-oxohex-2-enedioate (R06835, EC 3.1.1.45). Catalysed by carboxymethylenebutenolidase: HGP31_17950.
  2,5-Dichloro-4-oxohex-2-enedioate <=> 2-Chloro-3-oxoadipate. 2,5-Dichloro-4-oxohex-2-enedioate + 2 NADH + 2 H+ <=> 2-Chloro-3-oxoadipate + Hydrochloric acid + 2 NAD+ (R06848, EC 1.3.1.32). Catalysed by maleylacetate reductase: HGP31_15795.
  1-Hydroxymethylnaphthalene <=> 1-Naphthaldehyde. 1-Hydroxymethylnaphthalene + NAD+ <=> 1-Naphthaldehyde + NADH + H+ (R06917, EC 1.1.1.1). Catalysed by S-(hydroxymethyl)glutathione dehydrogenase / alcohol dehydrogenase: HGP31_06050; alcohol dehydrogenase, propanol-preferring: HGP31_09840.
  (2-Naphthyl)methanol <=> 2-Naphthaldehyde. (2-Naphthyl)methanol + NAD+ <=> 2-Naphthaldehyde + NADH + H+ (R06927, EC 1.1.1.1). Catalysed by S-(hydroxymethyl)glutathione dehydrogenase / alcohol dehydrogenase: HGP31_06050; alcohol dehydrogenase, propanol-preferring: HGP31_09840.
  2-Phenylacetamide <=> Phenylacetic acid. 2-Phenylacetamide + H2O <=> Phenylacetic acid + Ammonia (R02540, EC 3.5.1.4). Catalysed by amidase: HGP31_07000, HGP31_13160, HGP31_18330, HGP31_20990.
  Phenylacetonitrile <=> Phenylacetic acid. Phenylacetonitrile + 2 H2O <=> Phenylacetic acid + Ammonia (R07855, EC 3.5.5.1). Catalysed by nitrilase: HGP31_16460, HGP31_17495, HGP31_19770.
  Benzonitrile <=> Benzoate. Benzonitrile + 2 H2O <=> Benzoate + Ammonia (R05591, EC 3.5.5.1). Catalysed by nitrilase: HGP31_16460, HGP31_17495, HGP31_19770.
  Benzamide <=> Benzoate. Benzamide + H2O <=> Benzoate + Ammonia (R05590, EC 3.5.1.4). Catalysed by amidase: HGP31_07000, HGP31_13160, HGP31_18330, HGP31_20990.
  Trinitrotoluene <=> 4-Hydroxylamino-2,6-dinitrotoluene. Trinitrotoluene + 2 NADPH + 2 H+ <=> 4-Hydroxylamino-2,6-dinitrotoluene + 2 NADP+ + H2O (R08014, EC 1.-.-.-). Catalysed by N-ethylmaleimide reductase: HGP31_20825.
  Trinitrotoluene <=> 4-Hydroxylamino-2,6-dinitrotoluene. Trinitrotoluene + 2 NADH + 2 H+ <=> 4-Hydroxylamino-2,6-dinitrotoluene + 2 NAD+ + H2O (R08017, EC 1.-.-.-). Catalysed by N-ethylmaleimide reductase: HGP31_20825.
  Trinitrotoluene <=> 2-Hydroxylamino-4,6-dinitrotoluene. Trinitrotoluene + 2 NADH + 2 H+ <=> 2-Hydroxylamino-4,6-dinitrotoluene + 2 NAD+ + H2O (R08042, EC 1.-.-.-). Catalysed by N-ethylmaleimide reductase: HGP31_20825.
  Nerol <=> cis-Citral. Nerol + NADP+ <=> cis-Citral + NADPH + H+ (R08083, EC 1.1.1.183). Catalysed by alcohol/geraniol dehydrogenase (NADP+): HGP31_17840.
  Citronellate <=> Citronellyl-CoA. Citronellate + CoA + ATP <=> Citronellyl-CoA + AMP + Diphosphate (R08088, EC 6.2.1.-). Catalysed by citronellyl-CoA synthetase: HGP31_10900.
  2-Fluorobenzoate <=> 2-Fluorocyclohexadiene-cis,cis-1,2-diol-1-carboxylate. 2-Fluorobenzoate + NADH + H+ + Oxygen <=> 2-Fluorocyclohexadiene-cis,cis-1,2-diol-1-carboxylate + NAD+ (R08100, EC 1.14.12.10). Catalysed by benzoate/toluate 1,2-dioxygenase subunit alpha: benA; benzoate/toluate 1,2-dioxygenase subunit beta: benB; benzoate/toluate 1,2-dioxygenase reductase component: HGP31_18595.
  2-Fluorobenzoate <=> 6-Fluorocyclohexadiene-cis,cis-1,2-diol-1-carboxylate. 2-Fluorobenzoate + NADH + H+ + Oxygen <=> 6-Fluorocyclohexadiene-cis,cis-1,2-diol-1-carboxylate + NAD+ (R08101, EC 1.14.12.10). Catalysed by benzoate/toluate 1,2-dioxygenase subunit alpha: benA; benzoate/toluate 1,2-dioxygenase subunit beta: benB; benzoate/toluate 1,2-dioxygenase reductase component: HGP31_18595.
  3-Fluorocatechol <=> 2-Fluoro-cis,cis-muconate. 3-Fluorocatechol + Oxygen <=> 2-Fluoro-cis,cis-muconate (R08114, EC 1.13.11.1). Catalysed by catechol 1,2-dioxygenase: catA.
  5-Fluoromuconolactone <=> 2-Maleylacetate. 5-Fluoromuconolactone + H2O <=> 2-Maleylacetate + Hydrofluoric acid (R08120, EC 3.1.1.45). Catalysed by carboxymethylenebutenolidase: HGP31_17950.
  4-Fluorocatechol <=> 3-Fluoro-cis,cis-muconate. 4-Fluorocatechol + Oxygen <=> 3-Fluoro-cis,cis-muconate (R08115, EC 1.13.11.1). Catalysed by catechol 1,2-dioxygenase: catA.
  3-Fluoro-cis,cis-muconate <=> 4-Fluoromuconolactone (R08116, EC 5.5.1.1). Catalysed by muconate cycloisomerase: HGP31_18625.
  4-Fluoromuconolactone <=> 2-Maleylacetate. 4-Fluoromuconolactone + H2O <=> 2-Maleylacetate + Hydrofluoric acid (R08121, EC 3.1.1.45). Catalysed by carboxymethylenebutenolidase: HGP31_17950.
  3-Fluorobenzoate <=> 3-Fluorocyclohexadiene-cis,cis-1,2-diol-1-carboxylate. 3-Fluorobenzoate + NADH + Oxygen + H+ <=> 3-Fluorocyclohexadiene-cis,cis-1,2-diol-1-carboxylate + NAD+ (R08108, EC 1.14.12.10). Catalysed by benzoate/toluate 1,2-dioxygenase subunit alpha: benA; benzoate/toluate 1,2-dioxygenase subunit beta: benB; benzoate/toluate 1,2-dioxygenase reductase component: HGP31_18595.
  3-Fluorocyclohexadiene-cis,cis-1,2-diol-1-carboxylate <=> 3-Fluorocatechol. 3-Fluorocyclohexadiene-cis,cis-1,2-diol-1-carboxylate + NAD+ <=> 3-Fluorocatechol + NADH + CO2 + H+ (R08111, EC 1.3.1.25). Catalysed by dihydroxycyclohexadiene carboxylate dehydrogenase: HGP31_18590.
  3-Fluorobenzoate <=> 5-Fluorocyclohexadiene-cis,cis-1,2-diol-1-carboxylate. 3-Fluorobenzoate + NADH + H+ + Oxygen <=> 5-Fluorocyclohexadiene-cis,cis-1,2-diol-1-carboxylate + NAD+ (R08109, EC 1.14.12.10). Catalysed by benzoate/toluate 1,2-dioxygenase subunit alpha: benA; benzoate/toluate 1,2-dioxygenase subunit beta: benB; benzoate/toluate 1,2-dioxygenase reductase component: HGP31_18595.
  5-Fluorocyclohexadiene-cis,cis-1,2-diol-1-carboxylate <=> 4-Fluorocatechol. 5-Fluorocyclohexadiene-cis,cis-1,2-diol-1-carboxylate + NAD+ <=> 4-Fluorocatechol + NADH + CO2 + H+ (R08112, EC 1.3.1.25). Catalysed by dihydroxycyclohexadiene carboxylate dehydrogenase: HGP31_18590.
  4-Fluorobenzoate <=> 4-Fluorocyclohexadiene-cis,cis-1,2-diol-1-carboxylate. 4-Fluorobenzoate + NADH + H+ + Oxygen <=> 4-Fluorocyclohexadiene-cis,cis-1,2-diol-1-carboxylate + NAD+ (R08110, EC 1.14.12.10). Catalysed by benzoate/toluate 1,2-dioxygenase subunit alpha: benA; benzoate/toluate 1,2-dioxygenase subunit beta: benB; benzoate/toluate 1,2-dioxygenase reductase component: HGP31_18595.
  4-Fluorocyclohexadiene-cis,cis-1,2-diol-1-carboxylate <=> 4-Fluorocatechol. 4-Fluorocyclohexadiene-cis,cis-1,2-diol-1-carboxylate + NAD+ <=> 4-Fluorocatechol + NADH + CO2 + H+ (R08113, EC 1.3.1.25). Catalysed by dihydroxycyclohexadiene carboxylate dehydrogenase: HGP31_18590.
  L-Fucose <=> L-Fucono-1,5-lactone. L-Fucose + NAD+ <=> L-Fucono-1,5-lactone + NADH + H+ (R08926, EC 1.1.1.122). Catalysed by D-threo-aldose 1-dehydrogenase: HGP31_19550.
  Tetrachlorocatechol <=> Tetrachloro-cis,cis-muconate. Tetrachlorocatechol + Oxygen <=> Tetrachloro-cis,cis-muconate (R09134, EC 1.13.11.1). Catalysed by catechol 1,2-dioxygenase: catA.
  2,3,5-Trichlorodienelactone <=> 2,3,5-Trichloromaleylacetate. 2,3,5-Trichlorodienelactone + H2O <=> 2,3,5-Trichloromaleylacetate (R09136, EC 3.1.1.45). Catalysed by carboxymethylenebutenolidase: HGP31_17950.
  2,3,5-Trichloromaleylacetate <=> 2,4-Dichloro-3-oxoadipate. 2,3,5-Trichloromaleylacetate + 2 NADH + 2 H+ <=> 2,4-Dichloro-3-oxoadipate + 2 NAD+ + Hydrochloric acid (R09137, EC 1.3.1.32). Catalysed by maleylacetate reductase: HGP31_15795.
  2,3,5-Trichloromaleylacetate <=> 2,4-Dichloro-3-oxoadipate. 2,3,5-Trichloromaleylacetate + 2 NADPH + 2 H+ <=> 2,4-Dichloro-3-oxoadipate + 2 NADP+ + Hydrochloric acid (R09138, EC 1.3.1.32). Catalysed by maleylacetate reductase: HGP31_15795.
  3-Chloro-2-methyldienelactone <=> 3-Chloro-2-methylmaleylacetate. 3-Chloro-2-methyldienelactone + H2O <=> 3-Chloro-2-methylmaleylacetate (R09220, EC 3.1.1.45). Catalysed by carboxymethylenebutenolidase: HGP31_17950.
  2-Chloro-5-methyl-cis-dienelactone <=> 2-Chloro-5-methylmaleylacetate. 2-Chloro-5-methyl-cis-dienelactone + H2O <=> 2-Chloro-5-methylmaleylacetate (R09222, EC 3.1.1.45). Catalysed by carboxymethylenebutenolidase: HGP31_17950.
  2-Chloro-5-methylmaleylacetate <=> 5-Methylmaleylacetate. 2-Chloro-5-methylmaleylacetate + NADH + H+ <=> 5-Methylmaleylacetate + NAD+ + Hydrochloric acid (R09223, EC 1.3.1.32). Catalysed by maleylacetate reductase: HGP31_15795.
  5-Methylmaleylacetate <=> 2-Methyl-3-oxoadipate. 5-Methylmaleylacetate + NADH + H+ <=> 2-Methyl-3-oxoadipate + NAD+ (R09224, EC 1.3.1.32). Catalysed by maleylacetate reductase: HGP31_15795.
  (4S)-Limonene-1,2-epoxide <=> (1R,2R,4S)-Limonene-1,2-diol. (4S)-Limonene-1,2-epoxide + H2O <=> (1R,2R,4S)-Limonene-1,2-diol (R09387, EC 3.3.2.8). Catalysed by limonene-1,2-epoxide hydrolase: HGP31_19210.
  Epiandrosterone <=> 5alpha-Androstane-3,17-dione. Epiandrosterone + NAD+ <=> 5alpha-Androstane-3,17-dione + NADH + H+ (R09956, EC 1.1.1.51). Catalysed by 3(or 17)beta-hydroxysteroid dehydrogenase: HGP31_20975.
  5alpha-Androstane-3,17-dione <=> Androstenedione. 5alpha-Androstane-3,17-dione + Acceptor <=> Androstenedione + Reduced acceptor (R01834, EC 1.3.99.5). Catalysed by 3-oxo-5alpha-steroid 4-dehydrogenase: HGP31_20980.
  Dehydroepiandrosterone <=> 5-Androstene-3,17-dione. Dehydroepiandrosterone + NAD+ <=> 5-Androstene-3,17-dione + NADH + H+ (R09957, EC 1.1.1.51). Catalysed by 3(or 17)beta-hydroxysteroid dehydrogenase: HGP31_20975.
  Methanesulfonic acid <=> Sulfite. Methanesulfonic acid + Reduced FMN + Oxygen <=> FMN + Sulfite + H2O + Formaldehyde (R10206, EC 1.14.14.34, 1.14.14.5). Catalysed by FMN reductase: msuE (HGP31_22335), ssuE (HGP31_29845); alkanesulfonate monooxygenase: ssuD (HGP31_22340), ssuD (HGP31_29835).
  2,4-Dimethylphenol <=> 4-Hydroxy-3-methylbenzaldehyde. 2,4-Dimethylphenol + 4 Oxidized azurin + H2O <=> 4-Hydroxy-3-methylbenzaldehyde + 4 Reduced azurin + 4 H+ (R11194, EC 1.17.9.1). Catalysed by 4-cresol dehydrogenase (hydroxylating) flavoprotein subunit: HGP31_12055; 4-cresol dehydrogenase (hydroxylating) cytochrome subunit: HGP31_12065.
  4-Hydroxy-3-methylbenzaldehyde <=> 4-Hydroxy-3-methylbenzoate. 4-Hydroxy-3-methylbenzaldehyde + NADP+ + H2O <=> 4-Hydroxy-3-methylbenzoate + NADPH + H+ (R11195, EC 1.2.1.96). Catalysed by 4-hydroxybenzaldehyde dehydrogenase (NADP+): HGP31_12070.
  3,24-Dioxocholest-4-en-26-oyl-CoA <=> 3-Oxochol-4-en-24-oyl-CoA. 3,24-Dioxocholest-4-en-26-oyl-CoA + CoA <=> 3-Oxochol-4-en-24-oyl-CoA + Propanoyl-CoA (R13467, EC 2.3.1.16). Catalysed by acetyl-CoA acyltransferase: HGP31_19370, HGP31_20640, HGP31_20660, fadA, HGP31_18925, HGP31_23645.
  3,22-Dioxochol-4-en-24-oyl-CoA <=> 3-Oxopregnene-20-carboxyl-CoA. 3,22-Dioxochol-4-en-24-oyl-CoA + CoA <=> 3-Oxopregnene-20-carboxyl-CoA + Acetyl-CoA (R13471, EC 2.3.1.16). Catalysed by acetyl-CoA acyltransferase: HGP31_19370, HGP31_20640, HGP31_20660, fadA, HGP31_18925, HGP31_23645.
  3-Oxo-4,17-pregnadiene-20-carboxyl-CoA <=> 17-Hydroxy-3-oxo-4-pregnene-20-carboxyl-CoA. 3-Oxo-4,17-pregnadiene-20-carboxyl-CoA + H2O <=> 17-Hydroxy-3-oxo-4-pregnene-20-carboxyl-CoA (R13473, EC 4.2.1.-). Catalysed by 3-oxo-4,17-pregnadiene-20-carboxyl-CoA hydratase alpha subunit: HGP31_20935; 3-oxo-4,17-pregnadiene-20-carboxyl-CoA hydratase beta subunit: HGP31_20925.
  17-Hydroxy-3-oxo-4-pregnene-20-carboxyl-CoA <=> Androstenedione. 17-Hydroxy-3-oxo-4-pregnene-20-carboxyl-CoA <=> Androstenedione + Propanoyl-CoA (R13474, EC 4.1.3.-). Catalysed by 17-hydroxy-3-oxo-4-pregnene-20-carboxyl-CoA lyase: HGP31_20920.
  3-[(3aS,4S,5R,7aS)-5-Hydroxy-7a-methyl-1-oxooctahydro-1H-inden-4-yl]-3-oxopropanoyl-CoA <=> (3aS,4S,5R,7aS)-5-Hydroxy-7a-methyl-1-oxooctahydro-1H-indene-4-carboxyl-CoA + Acetyl-CoA. 3-[(3aS,4S,5R,7aS)-5-Hydroxy-7a-methyl-1-oxooctahydro-1H-inden-4-yl]-3-oxopropanoyl-CoA + CoA <=> (3aS,4S,5R,7aS)-5-Hydroxy-7a-methyl-1-oxooctahydro-1H-indene-4-carboxyl-CoA + Acetyl-CoA (R13479, EC 2.3.1.16). Catalysed by acetyl-CoA acyltransferase: HGP31_19370, HGP31_20640, HGP31_20660, fadA, HGP31_18925, HGP31_23645.
  9-Carboxy-6-methyl-3,7-dioxononanoyl-CoA <=> 7-Carboxy-4-methyl-5-oxoheptanoyl-CoA. 9-Carboxy-6-methyl-3,7-dioxononanoyl-CoA + CoA <=> 7-Carboxy-4-methyl-5-oxoheptanoyl-CoA + Acetyl-CoA (R13483, EC 2.3.1.16). Catalysed by acetyl-CoA acyltransferase: HGP31_19370, HGP31_20640, HGP31_20660, fadA, HGP31_18925, HGP31_23645.
  Guanidine <=> Carboxyguanidine. ATP + Guanidine + HCO3- <=> ADP + Orthophosphate + Carboxyguanidine (R13626, EC 6.3.4.26). Catalysed by urea/guanidine carboxylase: uca (HGP31_07195).

Other genes on the map:
  HGP31_24485: CoA transferase [K01796; EC 5.1.99.4]
  fdx (HGP31_05350): ISC system 2Fe-2S type ferredoxin [K04755]
  HGP31_19030: 2Fe-2S iron-sulfur cluster binding domain-containing protein [K04755]
  sfnG (HGP31_14840): dimethyl sulfone monooxygenase SfnG [K17228; EC 1.14.14.35]

This pathway is Microbial metabolism in diverse environments - Pseudomonas umsongensis.
KEGG pathway pum01120

Modules complete in this genome:
  Pentose phosphate pathway (Pentose phosphate cycle) (M00004)
  Pentose phosphate pathway, oxidative phase, glucose-6P => ribulose-5P (M00006)
  Pentose phosphate pathway, non-oxidative phase, fructose-6P => ribose-5P (M00007)
  Entner-Doudoroff pathway, glucose-6P => glyceraldehyde-3P + pyruvate (M00008)
  Assimilatory sulfate reduction, sulfate => H2S (M00176)
  Benzene degradation, benzene => catechol (M00548)
  Dissimilatory nitrate reduction, nitrate => ammonia (M00530)
  Benzoate degradation, benzoate => catechol / methylbenzoate => methylcatechol (M00551)
  Anthranilate degradation, anthranilate => catechol (M00637)
  Catechol ortho-cleavage, catechol => 3-oxoadipate (M00568)
  Lysine degradation, bacteria, L-lysine => glutarate => succinate/acetyl-CoA (M00957)
  Ectoine degradation, ectoine => aspartate (M00919)
  Methylcitrate cycle (M00982)

Related pathways:
  Glycolysis / Gluconeogenesis; Citrate cycle (TCA cycle); Pentose phosphate pathway; Fructose and mannose metabolism; Ascorbate and aldarate metabolism; Purine metabolism; Glycine, serine and threonine metabolism; Lysine biosynthesis; Lysine degradation; Tyrosine metabolism; Phenylalanine metabolism; Chlorocyclohexane and chlorobenzene degradation; Benzoate degradation; Fluorobenzoate degradation; Phosphonate and phosphinate metabolism; Inositol phosphate metabolism; Pyruvate metabolism; Dioxin degradation; Xylene degradation; Toluene degradation; Chloroalkane and chloroalkene degradation; Naphthalene degradation; Aminobenzoate degradation; Glyoxylate and dicarboxylate metabolism; Nitrotoluene degradation; Styrene degradation; Methane metabolism; Carbon fixation by Calvin cycle; Other carbon fixation pathways; Vitamin B6 metabolism; Nicotinate and nicotinamide metabolism; Atrazine degradation; Limonene degradation; Pinene, camphor and geraniol degradation; Nitrogen metabolism; Sulfur metabolism; Caprolactam degradation; Steroid degradation
